Cardiolipin Biosynthesis CL(16:0/16:0/18:1(11Z)/20:4(5Z,8Z,11Z,14Z)) (SMP0026990, PW027867)

Organism: Homo sapiens
Category: Metabolite Pathway / Metabolic

Reactions:
1. NADH + Dihydroxyacetone phosphate + Hydrogen Ion => NAD + Glycerol 3-phosphate; enzyme: Glycerol-3-phosphate dehydrogenase [NAD(+)], cytoplasmic (GPD1)
2. Palmityl-CoA + Glycerol 3-phosphate => Coenzyme A + LPA(16:0/0:0); enzyme: Glycerol-3-phosphate acyltransferase 1, mitochondrial (GPAM)
3. Palmityl-CoA + LPA(16:0/0:0) => Coenzyme A + PA(16:0/16:0); enzyme: 1-acyl-sn-glycerol-3-phosphate acyltransferase epsilon (AGPAT5)
4. Cytidine triphosphate + PA(16:0/16:0) => Pyrophosphate + CDP-DG(16:0/16:0); enzyme: Phosphatidate cytidylyltransferase 2 (CDS2); EC 2.7.7.41
5. Glycerol 3-phosphate + CDP-DG(16:0/16:0) => Cytidine monophosphate + PGP(16:0/16:0); enzyme: CDP-diacylglycerol--glycerol-3-phosphate 3-phosphatidyltransferase, mitochondrial (PGS1); EC 2.7.8.5
6. Water + PGP(16:0/16:0) => PG(16:0/16:0) + Phosphate; enzyme: Phosphatidylglycerophosphatase and protein-tyrosine phosphatase 1 (PTPMT1)
7. PG(16:0/16:0) + CDP-DG(18:1(11Z)/20:4(5Z,8Z,11Z,14Z)) => Cytidine monophosphate + CL(16:0/16:0/18:1(11Z)/20:4(5Z,8Z,11Z,14Z)); enzyme: Cardiolipin synthase (CRLS1)

Linked pathways:
Glycolysis via Dihydroxyacetone phosphate

Proteins:
Phosphatidate cytidylyltransferase 2 (CDS2, O95674); Cardiolipin synthase (CRLS1, Q9UJA2); CDP-diacylglycerol--glycerol-3-phosphate 3-phosphatidyltransferase, mitochondrial (PGS1, Q32NB8); Glycerol-3-phosphate acyltransferase 1, mitochondrial (GPAM, Q9HCL2); Glycerol-3-phosphate dehydrogenase [NAD(+)], cytoplasmic (GPD1, P21695); Phosphatidylglycerophosphatase and protein-tyrosine phosphatase 1 (PTPMT1, Q8WUK0); 1-acyl-sn-glycerol-3-phosphate acyltransferase epsilon (AGPAT5, Q9NUQ2)

Metabolites:
CDP-DG(16:0/16:0); CDP-DG(18:1(11Z)/20:4(5Z,8Z,11Z,14Z)); CL(16:0/16:0/18:1(11Z)/20:4(5Z,8Z,11Z,14Z)); Coenzyme A; Cytidine monophosphate; Cytidine triphosphate; Dihydroxyacetone phosphate; Glycerol 3-phosphate; Hydrogen Ion; LPA(16:0/0:0); NAD; NADH; PA(16:0/16:0); PG(16:0/16:0); PGP(16:0/16:0); Palmityl-CoA; Phosphate; Pyrophosphate; Water

Description:
Cardiolipin (CL) is an important component of the inner mitochondrial membrane where it constitutes about 20% of the total lipid composition. It is essential for the optimal function of numerous enzymes that are involved in mitochondrial energy metabolism. (Wikipedia) Cardiolipin biosynthesis occurs mainly in the mitochondria, but there also exists an alternative synthesis route for CDP-diacylglycerol that takes place in the endoplasmic reticulum. This second route may supplement this pathway. All membrane-localized enzymes are coloured dark green in the image. First, dihydroxyacetone phosphate (or glycerone phosphate) from glycolysis is used by the cytosolic enzyme glycerol-3-phosphate dehydrogenase [NAD(+)] to synthesize sn-glycerol 3-phosphate. Second, the mitochondrial outer membrane enzyme glycerol-3-phosphate acyltransferase esterifies an acyl-group to the sn-1 position of sn-glycerol 3-phosphate to form 1-acyl-sn-glycerol 3-phosphate (lysophosphatidic acid or LPA). Third, the enzyme 1-acyl-sn-glycerol-3-phosphate acyltransferase converts LPA into phosphatidic acid (PA or 1,2-diacyl-sn-glycerol 3-phosphate) by esterifying an acyl-group to the sn-2 position of the glycerol backbone. PA is then transferred to the inner mitochondrial membrane to continue cardiolipin synthesis. Fourth, magnesium-dependent phosphatidate cytidylyltransferase catalyzes the conversion of PA into CDP-diacylglycerol. Fifth, CDP-diacylglycerol--glycerol-3-phosphate 3-phosphatidyltransferase synthesizes phosphatidylglycerophosphate (PGP). Sixth, phosphatidylglycerophosphatase and protein-tyrosine phosphatase dephosphorylates PGP to form phosphatidylglycerol (PG). Last, cardiolipin synthase catalyzes the synthesis of cardiolipin by transferring a phosphatidyl group from a second CDP-diacylglycerol to PG. It requires a divalent metal cation cofactor.

References:
PMID 16678169, PMID 21173190, PMID 22409430, PMID 18238778, PMID 16460752, PMID 24549054, PMID 7772607, PMID 14702039, PMID 17974005